One subsystem of AGORA2 Salmonella enterica subsp enterica serovar Enteritidis str 648900 1 16, a genome-scale metabolic model of Salmonella enterica subsp enterica serovar Enteritidis str 648900 1 16, version 2.01: 5 reactions and 7 genes.

1. Dimethylallyltranstransferase, EC 2.5.1.1
   Dimethylallyl diphosphate + Isopentenyl diphosphate → Geranyl diphosphate + Diphosphate  (cytosol)
   Genes: unknown gene and (WP_000348077.1 or SEEE0116_RS31230) and unknown gene and (SEEE0116_RS46565 or WP_001047354.1)

2. Geranyltranstransferase, EC 2.5.1.10
   Geranyl diphosphate + Isopentenyl diphosphate → Farnesyl diphosphate + Diphosphate  (cytosol)
   Genes: ((WP_001047354.1 or SEEE0116_RS46565) and unknown genes and (WP_000348077.1 or SEEE0116_RS31230)) or (WP_000348077.1 or SEEE0116_RS31230)

3. Farnesyltranstransferase, EC 2.5.1.29
   Farnesyl diphosphate + Isopentenyl diphosphate → 2-trans,6-trans,10-trans-geranylgeranyl diphosphate(3-) + Diphosphate  (cytosol)
   Genes: WP_001047354.1 or SEEE0116_RS46565

4. Farnesyltranstransferase (Trans, Trans, Cis-Geranylgeranyl Diphosphate-Generating), EC 2.5.1.-
   Farnesyl diphosphate + Isopentenyl diphosphate → Diphosphate + trans,trans,cis-Geranylgeranyl diphosphate  (cytosol)
   Genes: SEEE0116_RS30310

5. Squalene epoxidase (nad[c])
   proton + Nicotinamide adenine dinucleotide - reduced + O2 + squalene → (S)-2,3-epoxysqualene + Water + Nicotinamide adenine dinucleotide  (cytosol)
   Genes: WP_000122629.1 or WP_000826825.1

Subsystem: Cholesterol metabolism